DF (cumbof/muODE): inulin degradation
Organism: an organism or community that the file does not name
5 reactions and 1 gene.

1. Raffinose fructohydrolase, EC 3.2.1.26, 3.2.1.48
   H2O + Melitose → D-Fructose + Melibiose  (cytosol)
   Genes: CP102279_1_2933

2. Stachyose fructohydrolase, EC 3.2.1.26, 3.2.1.48
   H2O + Stachyose → D-Fructose + Manninotriose  (cytosol)
   Genes: CP102279_1_2933

3. Sucrose 6-phosphate fructohydrolase, EC 3.2.1.26, 3.2.1.48
   H2O + 6-Phosphosucrose → D-glucose-6-phosphate + D-Fructose  (cytosol)
   Genes: CP102279_1_2933

4. sucrose alpha-glucohydrolase, EC 3.2.1.26, 3.2.1.48
   H2O + Sucrose → ALPHA-D-GLUCOSE + FRUCTOSE  (cytosol)
   Genes: CP102279_1_2933

5. R06102, EC 3.2.1.26, 3.2.1.48
   H2O + 6-Phosphosucrose → 6-O-phosphonato-alpha-D-glucopyranose + FRUCTOSE  (cytosol)
   Genes: CP102279_1_2933